One subsystem of AGORA2 Cutibacterium acnes HL096PA1, a genome-scale metabolic model of Cutibacterium acnes HL096PA1, version 2.01: 10 reactions and 11 genes.

- L-Glutamate 1-semialdehyde <-> 5-Amino-4-oxopentanoate in the cytosol. glutamate-1-semialdehyde aminotransferase (EC 5.4.3.8), encoded by PAGK_RS01700.
- 2 5-Amino-4-oxopentanoate -> 2 H2O + H+ + Porphobilinogen in the cytosol. Porphobilinogen Synthase (EC 4.2.1.24), encoded by PAGK_RS01705.
- H2O + 4 Porphobilinogen -> Hydroxymethylbilane + 4 Ammonium in the cytosol. Hydroxymethylbilane Synthase (EC 2.5.1.61, 4.3.1.8), encoded by PAGK_RS01715.
- Hydroxymethylbilane -> H2O + Uroporphyrinogen III in the cytosol. Uroporphyrinogen-Iii Synthase (EC 4.2.1.75), encoded by PAGK_RS01800 or PAGK_RS01710.
- 4 H+ + Uroporphyrinogen III -> 4 CO2 + Coproporphyrinogen III in the cytosol. Uroporphyrinogen Decarboxylase (Uroporphyrinogen Iii) (EC 4.1.1.37), encoded by PAGK_RS01725.
- Coproporphyrinogen III + 2 H+ + O2 -> 2 CO2 + 2 H2O + Protoporphyrinogen IX in the cytosol. Coproporphyrinogen Oxidase (O2 Required) (EC 1.3.3.3), encoded by PAGK_RS06475.
- 3 O2 + 2 Protoporphyrinogen IX -> 6 H2O + 2 Protoporphyrin in the cytosol. protoporphyrin hydrolase (EC 1.3.3.4), encoded by PAGK_RS01720 or PAGK_RS10380.
- Fe2+ + Protoporphyrin -> 2 H+ + Protoheme in the cytosol. Ferrochelatase, Cytosol, encoded by PAGK_RS01735.
- Farnesyl diphosphate + H2O + Protoheme -> Heme O + Diphosphate in the cytosol. Heme O synthase (EC 2.5.1.-), encoded by PAGK_RS03280.
- UroporphyrinogenI + 4 H+ -> 4 CO2 + Coproporphyrinogen I in the cytosol. uroporphyrinogen decarboxylase (uroporphyrinogen I) (EC 4.1.1.37), encoded by PAGK_RS01725.

Subsystem: Heme synthesis